# Cardiolipin Biosynthesis CL(22:5(4Z,7Z,10Z,13Z,16Z)/18:0/22:5(7Z,10Z,13Z,16Z,19Z)/22:5(7Z,10Z,13Z,16Z,19Z)) (SMP0095355, PW096376)

Organism: Rattus norvegicus
Category: Metabolic

## Description
Cardiolipin (CL) is an important component of the inner mitochondrial membrane where it constitutes about 20% of the total lipid composition. It is essential for the optimal function of numerous enzymes that are involved in mitochondrial energy metabolism (Wikipedia). Cardiolipin biosynthesis occurs mainly in the mitochondria, but there also exists an alternative synthesis route for CDP-diacylglycerol that takes place in the endoplasmic reticulum. This second route may supplement this pathway. All membrane-localized enzymes are coloured dark green in the image. First, dihydroxyacetone phosphate (or glycerone phosphate) from glycolysis is used by the cytosolic enzyme glycerol-3-phosphate dehydrogenase [NAD(+)] to synthesize sn-glycerol 3-phosphate. Second, the mitochondrial outer membrane enzyme glycerol-3-phosphate acyltransferase esterifies an acyl-group to the sn-1 position of sn-glycerol 3-phosphate to form 1-acyl-sn-glycerol 3-phosphate (lysophosphatidic acid or LPA). Third, the enzyme 1-acyl-sn-glycerol-3-phosphate acyltransferase converts LPA into phosphatidic acid (PA or 1,2-diacyl-sn-glycerol 3-phosphate) by esterifying an acyl-group to the sn-2 position of the glycerol backbone. PA is then transferred to the inner mitochondrial membrane to continue cardiolipin synthesis. Fourth, magnesium-dependent phosphatidate cytidylyltransferase catalyzes the conversion of PA into CDP-diacylglycerol. Fifth, CDP-diacylglycerol--glycerol-3-phosphate 3-phosphatidyltransferase synthesizes phosphatidylglycerophosphate (PGP). Sixth, phosphatidylglycerophosphatase and protein-tyrosine phosphatase dephosphorylates PGP to form phosphatidylglycerol (PG). Last, cardiolipin synthase catalyzes the synthesis of cardiolipin by transferring a phosphatidyl group from a second CDP-diacylglycerol to PG. It requires a divalent metal cation cofactor.

## Reactions
1. NADH + Dihydroxyacetone phosphate + Hydrogen Ion => NAD + Glycerol 3-phosphate; enzyme: Glycerol-3-phosphate dehydrogenase [NAD(+)], cytoplasmic (Gpd1l)
2. Osbondoyl-CoA + Glycerol 3-phosphate => Coenzyme A + LPA(22:5(4Z,7Z,10Z,13Z,16Z)/0:0); enzyme: Glycerol-3-phosphate acyltransferase 2, mitochondrial (Gpat2)
3. Stearoyl-CoA + LPA(22:5(4Z,7Z,10Z,13Z,16Z)/0:0) => Coenzyme A + PA(22:5(4Z,7Z,10Z,13Z,16Z)/18:0); enzyme: 1-acylglycerol-3-phosphate O-acyltransferase 1
4. Transport: PA(22:5(4Z,7Z,10Z,13Z,16Z)/18:0) [Mitochondrial Outer Membrane] => PA(22:5(4Z,7Z,10Z,13Z,16Z)/18:0) [Mitochondrial Inner Membrane]
5. Cytidine triphosphate + PA(22:5(4Z,7Z,10Z,13Z,16Z)/18:0) => CDP-DG(22:5(4Z,7Z,10Z,13Z,16Z)/18:0) + Pyrophosphate; enzyme: Phosphatidate cytidylyltransferase (Cds2); EC 2.7.7.41
6. CDP-DG(22:5(4Z,7Z,10Z,13Z,16Z)/18:0) + Glycerol 3-phosphate => Cytidine monophosphate + PGP(22:5(4Z,7Z,10Z,13Z,16Z)/18:0); enzyme: CDP-diacylglycerol--glycerol-3-phosphate 3-phosphatidyltransferase (Pgs1); EC 2.7.8.5
7. PGP(22:5(4Z,7Z,10Z,13Z,16Z)/18:0) + Water => PG(22:5(4Z,7Z,10Z,13Z,16Z)/18:0) + Phosphate; enzyme: Phosphatidylglycerophosphatase and protein-tyrosine phosphatase 1 (Ptpmt1)
8. PG(22:5(4Z,7Z,10Z,13Z,16Z)/18:0) + CDP-DG(22:5(7Z,10Z,13Z,16Z,19Z)/22:5(7Z,10Z,13Z,16Z,19Z)) => Cytidine monophosphate + CL(22:5(4Z,7Z,10Z,13Z,16Z)/18:0/22:5(7Z,10Z,13Z,16Z,19Z)/22:5(7Z,10Z,13Z,16Z,19Z)); enzyme: Cardiolipin synthase (CMP-forming) (Crls1)

## Linked pathways
Glycolysis via Dihydroxyacetone phosphate

## Proteins
Phosphatidate cytidylyltransferase (Cds2, G3V8W2); Phosphatidylglycerophosphatase and protein-tyrosine phosphatase 1 (Ptpmt1, G3V7B6); CDP-diacylglycerol--glycerol-3-phosphate 3-phosphatidyltransferase (Pgs1, D4A5W8); Cardiolipin synthase (CMP-forming) (Crls1, Q5U2V5); Glycerol-3-phosphate dehydrogenase [NAD(+)] (Gpd1l, D3ZAP9); Glycerol-3-phosphate acyltransferase 2, mitochondrial (Gpat2, D3ZI76); 1-acylglycerol-3-phosphate O-acyltransferase 1

## Metabolites
CDP-DG(22:5(4Z,7Z,10Z,13Z,16Z)/18:0); CDP-DG(22:5(7Z,10Z,13Z,16Z,19Z)/22:5(7Z,10Z,13Z,16Z,19Z)); CL(22:5(4Z,7Z,10Z,13Z,16Z)/18:0/22:5(7Z,10Z,13Z,16Z,19Z)/22:5(7Z,10Z,13Z,16Z,19Z)); Coenzyme A; Cytidine monophosphate; Cytidine triphosphate; Dihydroxyacetone phosphate; Glycerol 3-phosphate; Hydrogen Ion; LPA(22:5(4Z,7Z,10Z,13Z,16Z)/0:0); NAD; NADH; Osbondoyl-CoA; PA(22:5(4Z,7Z,10Z,13Z,16Z)/18:0); PG(22:5(4Z,7Z,10Z,13Z,16Z)/18:0); PGP(22:5(4Z,7Z,10Z,13Z,16Z)/18:0); Phosphate; Pyrophosphate; Stearoyl-CoA; Water